EMBL GEMs Novosphingobium aromaticivorans DSM 12444: Glutamate metabolism
Organism: Novosphingobium aromaticivorans DSM 12444
4 reactions and 7 genes.
The model file names no subsystems; reactions are grouped by the subsystem or pathway that their identifiers have in BiGG, VMH, KEGG or MetaCyc, so a group may be only a fragment of its pathway.

reaction | equation | compartment | EC | gene rule | PMID
Glutamine synthetase | ATP + L-Glutamate + Ammonium → ADP + L-Glutamine + H+ + Phosphate | cytosol | 6.3.1.2 | WP_011444767.1 or WP_011446251.1 | -
Glutamate synthase (NADPH) | 2-Oxoglutarate + L-Glutamine + H+ + NADPH → 2 L-Glutamate + NADP+ | cytosol | 1.4.1.13 | (WP_011446812.1 and WP_011446813.1) or (WP_011446813.1 and WP_011906950.1) | -
Glutamate dehydrogenase  NAD | L-Glutamate + H2O + NAD+ → 2-Oxoglutarate + H+ + NADH + Ammonium | cytosol | 1.4.1.4 | WP_011443873.1 or WP_011444930.1 | -
Glutamate dehydrogenase (NADP) | L-Glutamate + H2O + NADP+ ⇌ 2-Oxoglutarate + H+ + NADPH + Ammonium | cytosol | 1.4.1.4 | WP_011444930.1 | -

Genes: WP_011444767.1, WP_011446251.1, WP_011443873.1, WP_011444930.1, WP_011446812.1, WP_011446813.1, WP_011906950.1